Reactions with no subsystem in Bacillus subtilis subsp. subtilis str. 168
Subsystem of Model Exported from COBRA Toolbox (felipeg210303/GEMcompare), a genome-scale metabolic model of Bacillus subtilis subsp. subtilis str. 168. It holds 53 reactions and 56 genes.

1. Allantoin transport in via proton symport (A00002)
   Allantoin|(S)-Allantoin|5-Ureidohydantoin|Glyoxyldiureide|(S)(+)-Allantoin|allantoin, extracellular + H+|h+, extracellular => Allantoin|(S)-Allantoin|5-Ureidohydantoin|Glyoxyldiureide|(S)(+)-Allantoin|allantoin + H+|h+  (unknown or cytosol or extracellular)

2. Allantoinase (A00003)
   Allantoin|(S)-Allantoin|5-Ureidohydantoin|Glyoxyldiureide|(S)(+)-Allantoin|allantoin + H2O|Water|HO-|OH-|h2o => Allantoate|Allantoic acid|allantoate + H+|h+  (unknown or cytosol or extracellular)
   Genes: pucH

3. rxn03282 (R04805)
   H+|h+ + NADH|DPNH|Nicotinamide adenine dinucleotide - reduced|Nicotinamideadeninedinucleotide-reduced|nadh + 3alpha,7alpha-Dihydroxy-5beta-cholestan-26-al => NAD+|NAD|Nicotinamide adenine dinucleotide|DPN|Diphosphopyridine nucleotide|Nadide|Nicotinamideadeninedinucleotide|nad + 3alpha,7alpha,26-Trihydroxy-5beta-cholestane  (unknown or cytosol or extracellular)
   Genes: adhB or gbsB

4. Aldehyde dehydrogenase  pentanal  NAD (A00006)
   pentanal + H2O|Water|HO-|OH-|h2o + NAD+|NAD|Nicotinamide adenine dinucleotide|DPN|Diphosphopyridine nucleotide|Nadide|Nicotinamideadeninedinucleotide|nad => 2 H+|h+ + NADH|DPNH|Nicotinamide adenine dinucleotide - reduced|Nicotinamideadeninedinucleotide-reduced|nadh + Pentanoate  (unknown or cytosol or extracellular)
   Genes: aldX or aldY or dhaS

5. rxn03552 (R05237)
   trans-3-Chloroallylaldehyde + H2O|Water|HO-|OH-|h2o <=> trans-3-Chloroacrylicacid + 2 H+|h+  (unknown or cytosol or extracellular)
   Genes: dhaS or ywdH or aldY or aldX

6. rxn06890 (R05238)
   cis-3-Chloroallylaldehyde + H2O|Water|HO-|OH-|h2o <=> cis-3-Chloroacrylicacid + 2 H+|h+  (unknown or cytosol or extracellular)
   Genes: dhaS or ywdH or aldY or aldX

7. 3oxoacyl-acp reductase (c18:0) (R07763)
   3-Oxostearoyl-[acp] + H+|h+ + NADPH|TPNH|Nicotinamide adenine dinucleotide phosphate - reduced|Nicotinamideadeninedinucleotidephosphate-reduced|nadph <=> (R)-3-Hydroxyoctadecanoyl-[acp] + NADP+|NADP|Nicotinamide adenine dinucleotide phosphate|beta-Nicotinamide adenine dinucleotide phosphate|TPN|Triphosphopyridine nucleotide|Nicotinamide adenine dinucleotide phosphate -|Nicotinamideadeninedinucleotidephosphate|nadp  (unknown or cytosol or extracellular)
   Genes: (fabG and efpI and ytkK) or fabG

8. bio00006
   0.000206831 10-Formyltetrahydrofolate|10-Formyl-THF|10-formyltetrahydrofolate|10-formyl-thf + 0.000273109 Acyl-carrier protein|ACP|[Acyl-carrier protein]|Holo-[acyl-carrie-protein]|acyl carrier protein|acylcarrierprotein + 0.005253 AMP|Adenosine 5'-monophosphate|Adenylic acid|Adenylate|5'-AMP|5'-Adenylic acid|5'-Adenosine monophosphate|Adenosine 5'-phosphate|amp + 105.003 ATP|Adenosine 5'-triphosphate|atp + 0.002983 Calcium|Ca2+|Ca(2+) + 0.0002924 CDP|Cytidine 5'-diphosphate|Cytidine diphosphate|cdp + 0.2242 Cell wall of B. subtilis + 0.001153 CMP|Cytidine-5'-monophosphate|Cytidylic acid|cmp + 0.000127618 CoA|Coenzyme A|CoA-SH|CoenzymeA|coA|coenzyme a + 0.0006105 CTP|Cytidine 5'-triphosphate|Cytidine triphosphate|ctp + 0.026 DNA|DNAn|DNAn+1|(Deoxyribonucleotide)n|(Deoxyribonucleotide)m|(Deoxyribonucleotide)n+m|Deoxyribonucleic acid + 0.003209 Fe3+|Fe(III)|Ferric ion|Iron(3+)|fe3 + 0.0002215 GDP|Guanosine 5'-diphosphate|Guanosine diphosphate|gdp + 0.0005939 GMP|Guanosine 5'-phosphate|Guanosine monophosphate|Guanosine 5'-monophosphate|Guanylic acid|gmp + 0.0004883 GTP|Guanosine 5'-triphosphate|gtp + 105 H2O|Water|HO-|OH-|h2o + 0.6576 Potassium|K+|potassium + 0.076 Lipid composition of B. subtilis + 0.0304 Lipoteichoic acid content + 0.09474 Magnesium|Mg2+|magnesium|Mg|Mg(2+) + 0.00014977 mql7|Menaquinol 7|Menaquinone|Menatetrenone|menaquinone + 0.0655 mRNA + 0.01822 NAD+|NAD|Nicotinamide adenine dinucleotide|DPN|Diphosphopyridine nucleotide|Nadide|Nicotinamideadeninedinucleotide|nad + 0.001053 NADP+|NADP|Nicotinamide adenine dinucleotide phosphate|beta-Nicotinamide adenine dinucleotide phosphate|TPN|Triphosphopyridine nucleotide|Nicotinamide adenine dinucleotide phosphate -|Nicotinamideadeninedinucleotidephosphate|nadp + 0.0002367 NADPH|TPNH|Nicotinamide adenine dinucleotide phosphate - reduced|Nicotinamideadeninedinucleotidephosphate-reduced|nadph + 0.0008548 Pyrophosphate|Pyrophosphoric acid|Diphosphate|PPi|diphosphate|pyrophosphate + 0.5284 Protein => 0.000273109 Apo-[acyl-carrier-protein]|apo-ACP|apoprotein [acyl carrier protein] + 104.997 ADP|Adenosine 5'-diphosphate|adp + biomass + 104.987 Orthophosphate|Phosphate|Phosphoric acid|Orthophosphoric acid|phosphate|pi  (unknown or cytosol or extracellular)

9. rxn12191 (R08558)
   Choline|Bilineurine|choline + NADP+|NADP|Nicotinamide adenine dinucleotide phosphate|beta-Nicotinamide adenine dinucleotide phosphate|TPN|Triphosphopyridine nucleotide|Nicotinamide adenine dinucleotide phosphate -|Nicotinamideadeninedinucleotidephosphate|nadp => Betaine aldehyde|betaine aldehyde + H+|h+ + NADPH|TPNH|Nicotinamide adenine dinucleotide phosphate - reduced|Nicotinamideadeninedinucleotidephosphate-reduced|nadph  (unknown or cytosol or extracellular)
   Genes: adhB and gbsB

10. choline dehydrogenase (R08557)
   Betaine aldehyde|betaine aldehyde + H+|h+ + NADH|DPNH|Nicotinamide adenine dinucleotide - reduced|Nicotinamideadeninedinucleotide-reduced|nadh => Choline|Bilineurine|choline + NAD+|NAD|Nicotinamide adenine dinucleotide|DPN|Diphosphopyridine nucleotide|Nadide|Nicotinamideadeninedinucleotide|nad  (unknown or cytosol or extracellular)
   Genes: adhB or gbsB

11. proteinN6-(dihydrolipoyl)lysine:NAD[c] +oxidoreductase (R08550)
   [Protein]-N6-[(R)-dihydrolipoyl]-L-lysine | [Lipoyl-carrierprotein]-N6-[(R)-dihydrolipoyl]-L-lysine | ProteinN6-(dihydrolipoyl)lysine + NAD+|NAD|Nicotinamide adenine dinucleotide|DPN|Diphosphopyridine nucleotide|Nadide|Nicotinamideadeninedinucleotide|nad => H+|h+ + NADH|DPNH|Nicotinamide adenine dinucleotide - reduced|Nicotinamideadeninedinucleotide-reduced|nadh + Protein N6-(lipoyl)lysine  (unknown or cytosol or extracellular)
   Genes: lipM

12. [protein]-N6-(octanoyl)-L-lysine:an[Fe-S]clusterscaffoldproteincarryinga[4Fe-4S]2[c] + Clustersulfurtransferase (R07767)
   [Protein]-N6-(octanoyl)-L-lysine | ProteinN6-(octanoyl)lysine + 2 S-Adenosyl-L-methionine|S-Adenosylmethionine|Acylcarnitine|S-adenosyl-L-methionine|AdoMet|SAM|s-adenosyl-l-methionine + 2 Reduced[2Fe-2S]ferredoxin + [Fe-S]clusterscaffoldproteincarryinga[4Fe-4S]2+cluster + 8 H+|h+ => [Protein]-N6-[(R)-dihydrolipoyl]-L-lysine | [Lipoyl-carrierprotein]-N6-[(R)-dihydrolipoyl]-L-lysine | ProteinN6-(dihydrolipoyl)lysine + 2 5'-Deoxyadenosine + 4 Fe2+|Fe(II)|Ferrous ion|Iron(2+) + [Fe-S]clusterscaffoldprotein + 2 Hydrogen sulfide|Hydrogen-sulfide|H2S|Hydrogensulfide|Sulfide|h2s|Thioether + 2 L-Methionine|Methionine|L-2-Amino-4methylthiobutyric acid|2-Amino-4-(methylthio)butyric acid|L-methionine|methionine|l-methionine + 2 Oxidized[2Fe-2S]ferredoxin  (unknown or cytosol or extracellular)
   Genes: lipM

13. (S)-alpha-hydroxyglutarate dehydrogenase (R08198)
   2-Oxoglutarate|Oxoglutaric acid|2-Ketoglutaric acid|alpha-Ketoglutaric acid|2-oxoglutarate + H+|h+ + NADH|DPNH|Nicotinamide adenine dinucleotide - reduced|Nicotinamideadeninedinucleotide-reduced|nadh => 2-Hydroxyglutarate + NAD+|NAD|Nicotinamide adenine dinucleotide|DPN|Diphosphopyridine nucleotide|Nadide|Nicotinamideadeninedinucleotide|nad  (unknown or cytosol or extracellular)
   Genes: yoaD or serA

14. R09406
   AflatoxinM1 + H+|h+ + NADPH|TPNH|Nicotinamide adenine dinucleotide phosphate - reduced|Nicotinamideadeninedinucleotidephosphate-reduced|nadph + Oxygen|O2|o2|dioxygen => Aflatoxin-M1-8,9-epoxide + H2O|Water|HO-|OH-|h2o + NADP+|NADP|Nicotinamide adenine dinucleotide phosphate|beta-Nicotinamide adenine dinucleotide phosphate|TPN|Triphosphopyridine nucleotide|Nicotinamide adenine dinucleotide phosphate -|Nicotinamideadeninedinucleotidephosphate|nadp  (unknown or cytosol or extracellular)
   Genes: cypD or cypB

15. Uricase (A00004)
   2 H2O|Water|HO-|OH-|h2o + Oxygen|O2|o2|dioxygen + Urate|Uric acid|urate => Allantoin|(S)-Allantoin|5-Ureidohydantoin|Glyoxyldiureide|(S)(+)-Allantoin|allantoin + CO2|Carbon dioxide|co2 + H2O2|Hydrogen peroxide|Oxydol|Hydrogenperoxide|h2o2  (unknown or cytosol or extracellular)
   Genes: pucL or pucM

16. DiphosphateandThiaminmonophosphateandCO2production (R11312)
   2-Methyl-4-amino-5-hydroxymethylpyrimidine diphosphate|4-Amino-2-methyl-5-diphosphomethylpyrimidine|2-Methyl-4-amino-5-hydroxymethylpyrimidinediphosphate|4-amino-2-methyl-5-diphosphomethylpyrimidine + 2-[(2R,5Z)-2-Carboxy-4-methylthiazol-5(2H)-ylidene]ethylphosphate | cThz*-P <=> CO2|Carbon dioxide|co2 + Pyrophosphate|Pyrophosphoric acid|Diphosphate|PPi|diphosphate|pyrophosphate + Thiamin monophosphate|Thiamine monophosphate|Thiamin phosphate|Thiamine phosphate|TMP|Thiaminmonophosphate|thiamine monophosphate|thiamine-phosphate  (unknown or cytosol or extracellular)
   Genes: lplJ

17. fattyacid:hydroperoxideoxidoreductase(2-hydroxylating) (R09740)
   Fattyacid + H2O2|Hydrogen peroxide|Oxydol|Hydrogenperoxide|h2o2 => alpha-Hydroxyfattyacid | 2-Hydroxyfattyacid + H2O|Water|HO-|OH-|h2o  (unknown or cytosol or extracellular)
   Genes: tagO

18. L-carnitine transport via ABC system (A00005)
   ATP|Adenosine 5'-triphosphate|atp + L-Carnitine, extracellular + H2O|Water|HO-|OH-|h2o => ADP|Adenosine 5'-diphosphate|adp + L-Carnitine + H+|h+ + Orthophosphate|Phosphate|Phosphoric acid|Orthophosphoric acid|phosphate|pi  (unknown or cytosol or extracellular)
   Genes: opuCA and opuCB and opuCC and opuCD

19. Sarcosine oxidase (R00610)
   H2O|Water|HO-|OH-|h2o + Oxygen|O2|o2|dioxygen + Sarcosine => Formaldehyde|Methanal|Oxomethane|Oxomethylene|Methylene oxide|Formalin|formaldehyde + Glycine|Aminoacetic acid|Gly|glycine + H2O2|Hydrogen peroxide|Oxydol|Hydrogenperoxide|h2o2  (unknown or cytosol or extracellular)
   Genes: thiO

20. fattyacid:hydroperoxideoxidoreductase(Rh-hydroxylating) (R09741)
   Fattyacid + H2O2|Hydrogen peroxide|Oxydol|Hydrogenperoxide|h2o2 => 3-Hydroxyfattyacid + H2O|Water|HO-|OH-|h2o  (unknown or cytosol or extracellular)
   Genes: cypC

21. 5-Methylcytosine aminohydrolase (R01411)
   5-Methylcytosine + H2O|Water|HO-|OH-|h2o => NH3|Ammonia|Ammonium|NH4+|NH4plus|nh4+ + Thymine|5-Methyluracil|thymine  (unknown or cytosol or extracellular)
   Genes: tadA

22. rxn07456 (R07641)
   2 ATP|Adenosine 5'-triphosphate|atp + HCO3-|Bicarbonate|Hydrogencarbonate|Acid carbonate|Carbonic acid|Dihydrogen carbonate|H2CO3|carbonic acid|carbonicacid|HCO(3-)|HCO3(-) + NH3|Ammonia|Ammonium|NH4+|NH4plus|nh4+ => 2 ADP|Adenosine 5'-diphosphate|adp + Carbamoyl phosphate|Carbamoylphosphate|carbamoyl-phosphate|carbamoyl phosphate + Orthophosphate|Phosphate|Phosphoric acid|Orthophosphoric acid|phosphate|pi  (unknown or cytosol or extracellular)
   Genes: carA and carB and pyrAA and pyrAB

23. hydrolase Class   RXN R02973 (R02973)
   H2O|Water|HO-|OH-|h2o + Pantetheine => Cysteamine + Pantothenate|Pantothenic acid|(R)-Pantothenate|R-Pantothenate|pantothenate|PAN  (unknown or cytosol or extracellular)
   Genes: amhX

24. rxn03005 (R04326)
   5'-Phosphoribosylglycinamide|GAR|N1-(5-Phospho-D-ribosyl)glycinamide|Glycinamide ribonucleotide|N1--5-Phospho-D-ribosylglycinamide|5'-phosphoribosylglycinamide + H2O|Water|HO-|OH-|h2o + 5,10-Methenyltetrahydrofolate|5,10-methenyltetrahydrofolate|5-10-Methenyltetrahydrofolate <=> 5'-Phosphoribosyl-N-formylglycinamide|N-Formyl-GAR|N-Formylglycinamide ribonucleotide|N2-Formyl-N1-(5-phospho-D-ribosyl)glycinamide|N2-Formyl-N1--5-phospho-D-ribosylglycinamide|5'-phosphoribosyl-N-formylglycinamide|5'-phosphoribosylformylglycinamide + Tetrahydrofolate|5,6,7,8-Tetrahydrofolate|Tetrahydrofolic acid|THF|(6S)-Tetrahydrofolate|(6S)-Tetrahydrofolic acid|(6S)-THFA|tetrahydrofolate|5-6-7-8-Tetrahydrofolate|thf  (unknown or cytosol or extracellular)
   Genes: purN

25. rxn03874 (R05595)
   Crotonoyl-CoA|Crotonyl-CoA|2-Butenoyl-CoA|trans-But-2-enoyl-CoA|But-2-enoyl-CoA|crotonyl-coa + H2O|Water|HO-|OH-|h2o => (S)-3-Hydroxybutanoyl-CoA|(S)-3-Hydroxybutyryl-CoA  (unknown or cytosol or extracellular)
   Genes: fadB

26. N-ethylglycine:oxygenoxidoreductase(deaminating) (R05863)
   N-Ethylglycine + H2O|Water|HO-|OH-|h2o + Oxygen|O2|o2|dioxygen => Ethylamine + Glyoxylate|Glyoxalate|Glyoxylic acid|glyoxylate + H2O2|Hydrogen peroxide|Oxydol|Hydrogenperoxide|h2o2  (unknown or cytosol or extracellular)
   Genes: thiO

27. harderohemeIIIandCO2and2h2Oproduction (R12454)
   Fe-coproporphyrinIII | CoprohemeIII + H2O2|Hydrogen peroxide|Oxydol|Hydrogenperoxide|h2o2 => HarderohemeIII + CO2|Carbon dioxide|co2 + 2 H2O|Water|HO-|OH-|h2o  (unknown or cytosol or extracellular)
   Genes: lplJ

28. GlyoxylateandAmmoniaproduction (R10245)
   Iminoglycine | Iminoaceticacid | 2-Iminoacetate + H2O|Water|HO-|OH-|h2o => Glyoxylate|Glyoxalate|Glyoxylic acid|glyoxylate + NH3|Ammonia|Ammonium|NH4+|NH4plus|nh4+  (unknown or cytosol or extracellular)
   Genes: fabZ

29. [protein]-N(omega)-phospho-L-argininephosphohydrolase (R11095)
   H2O|Water|HO-|OH-|h2o + ProteinN(omega)-phospho-L-arginine | [Protein]-N(omega)-phospho-L-arginine => Protein-L-arginine | PeptideL-arginine + Orthophosphate|Phosphate|Phosphoric acid|Orthophosphoric acid|phosphate|pi  (unknown or cytosol or extracellular)
   Genes: bacD

30. Deoxyinosine kinase (A00007)
   ATP|Adenosine 5'-triphosphate|atp + Deoxyinosine|deoxyinosine => ADP|Adenosine 5'-diphosphate|adp + dIMP  (unknown or cytosol or extracellular)
   Genes: dgk

31. actne output (T00002)
   Acetoin|2-Acetoin|3-Hydroxybutan-2-one|3-Hydroxy-2-butanone|Dimethylketol|acetoin|2-acetoin|ACTN|(R)-Acetoin|(R)-2-Acetoin|(R)-3-Hydroxy-2-butanone|(R)-Dimethylketol|(R)-3-Hydroxybutan-2-one => Acetoin|2-Acetoin|3-Hydroxybutan-2-one|3-Hydroxy-2-butanone|Dimethylketol|acetoin|2-acetoin|ACTN|(R)-Acetoin|(R)-2-Acetoin|(R)-3-Hydroxy-2-butanone|(R)-Dimethylketol|(R)-3-Hydroxybutan-2-one,extracellular  (unknown or cytosol or extracellular)

32. cit output (T00003)
   Citrate|Citric acid|2-Hydroxy-1,2,3-propanetricarboxylic acid|2-Hydroxytricarballylic acid|citrate => Citrate|Citric acid|2-Hydroxy-1,2,3-propanetricarboxylic acid|2-Hydroxytricarballylic acid|citrate, extracellular  (unknown or cytosol or extracellular)

33. akg output (T00004)
   2-Oxoglutarate|Oxoglutaric acid|2-Ketoglutaric acid|alpha-Ketoglutaric acid|2-oxoglutarate => 2-Oxoglutarate|Oxoglutaric acid|2-Ketoglutaric acid|alpha-Ketoglutaric acid|2-oxoglutarate, extracellular  (unknown or cytosol or extracellular)

34. succ output (T00005)
   Succinate|Succinic acid|Butanedionic acid|Ethylenesuccinic acid|succinate => Succinate|Succinic acid|Butanedionic acid|Ethylenesuccinic acid|succinate, extracellular  (unknown or cytosol or extracellular)

35. succinate:quinone oxidoreductase (R02164)
   Quinone + Succinate|Succinic acid|Butanedionic acid|Ethylenesuccinic acid|succinate <=> Fumarate|Fumaric acid|trans-Butenedioic acid|fumarate + Hydroquinone;  (unknown or cytosol or extracellular)
   Genes: sdhB and sdhA

36. CDPglycerol:poly(glycerophosphate)glycerophosphotransferase (R04042)
   CDP-glycerol|CDPglycerol => CMP|Cytidine-5'-monophosphate|Cytidylic acid|cmp + (Glycerophosphate)n | (Glycerophosphate)n+1 | Poly(glycerolphosphate)  (unknown or cytosol or extracellular)
   Genes: tagE

37. rxn07054 (R06131)
   alpha-Aminoacid => 2-Oxoacid + NH3|Ammonia|Ammonium|NH4+|NH4plus|nh4+  (unknown or cytosol or extracellular)
   Genes: (sdaAB and sdaAA) or dsdA or ilvA

38. rxn04138 (R06132)
   alpha-Aminoacid => 2,3-Eneacid + NH3|Ammonia|Ammonium|NH4+|NH4plus|nh4+  (unknown or cytosol or extracellular)
   Genes: hutH

39. 3oxoacyl-acp synthase (c18:0) (R07762)
   Hexadecanoyl-[acp]|Hexadecanoyl-[acyl-carrier protein]|hexadecanoyl-[acyl-carrier protein]|hexadecanoyl-acp + Malonyl-[acyl-carrier protein]|malonyl-[acyl-carrier protein]|Malonyl-acyl-carrierprotein- => 3-Oxostearoyl-[acp] + Acyl-carrier protein|ACP|[Acyl-carrier protein]|Holo-[acyl-carrie-protein]|acyl carrier protein|acylcarrierprotein + CO2|Carbon dioxide|co2  (unknown or cytosol or extracellular)
   Genes: fabF

40. rxn07733 (R07943)
   1,7-Dimethylxanthine <=> 1-Methylxanthine  (unknown or cytosol or extracellular)
   Genes: cypD or cypB

41. rxn07735 (R07945)
   1,7-Dimethylxanthine <=> 1,7-Dimethyluricacid  (unknown or cytosol or extracellular)
   Genes: cypD or cypB

42. rxn11814 (R08286)
   Ifosfamide <=> Chloroacetaldehyde + Dechloroethylcyclophosphamide  (unknown or cytosol or extracellular)
   Genes: cypD or cypB

43. rxn11815 (R08287)
   Ifosfamide <=> 2-Dechloroethylifosfamide + Chloroacetaldehyde  (unknown or cytosol or extracellular)
   Genes: cypD or cypB

44. rxn11872 (R08345)
   Demethylcitalopram <=> Didemethylcitalopram  (unknown or cytosol or extracellular)
   Genes: cypD or cypB

45. UDP-N-acetyl-D-glucosamine:undecaprenyl-phosphateN-acetyl-D-glucosaminephosphotransferase (R08856)
   UDP-N-acetyl-D-glucosamine|UDP-N-acetylglucosamine|udp-n-acetyl-d-glucosamine + di-trans,poly-cis-Undecaprenylphosphate | Undecaprenylphosphate | ditrans,octacis-Undecaprenylphosphate => UMP|Uridylic acid|Uridine monophosphate|Uridine 5'-monophosphate|5'Uridylic acid|ump + N-Acetyl-D-glucosaminyldiphosphoundecaprenol|Undecaprenyl diphospho N-acetyl-glucosamine  (unknown or cytosol or extracellular)
   Genes: iolD

46. L-leucyl-tRNALeu:L-leucyl-tRNALeuleucyltransferase(cyclizing) (R10336)
   2 L-Leucyl-tRNA|L-Leucyl-tRNA(Leu) <=> Cyclo(L-leucyl-L-leucyl) | (3S,6S)-3,6-Diisobutylpiperazine-2,5-dione + 2 tRNA(Leu)  (unknown or cytosol or extracellular)
   Genes: pchC

47. cyclo(L-leucyl-L-leucyl),reduced-ferredoxin:oxygenoxidoreductase(N-hydroxylating,aromatizing) (R10322)
   Cyclo(L-leucyl-L-leucyl) | (3S,6S)-3,6-Diisobutylpiperazine-2,5-dione + 3 Oxygen|O2|o2|dioxygen + 6 Reduced ferredoxin|Reducedferredoxin => 4 H2O|Water|HO-|OH-|h2o + 6 Oxidized ferredoxin|Oxidizedferredoxin + Pulcherriminicacid | 2,5-Dihydroxy-3,6-bis(2-methylpropyl)pyrazinebis-N-oxide  (unknown or cytosol or extracellular)
   Genes: cypX

48. ATP:ATPadenylyltransferase(cyclizing) (R10342)
   2 ATP|Adenosine 5'-triphosphate|atp => Cyclicdi-3',5'-adenylate | Cyclicdi-AMP + 2 Pyrophosphate|Pyrophosphoric acid|Diphosphate|PPi|diphosphate|pyrophosphate  (unknown or cytosol or extracellular)
   Genes: thiO

49. CDP-glycerol:N-acetyl-beta-D-mannosaminyl-(1->4)-N-acetyl-alpha-D-glucosaminyl-diphospho-ditrans,octacis-undecaprenolglycerophosphotransferase (R11558)
   CDP-glycerol|CDPglycerol + N-Acetyl-beta-D-mannosaminyl-1,4-N-acetyl-D- glucosaminyldiphosphoundecaprenol => 4-O-[(2R)-1-Glycerophospho]-N-acetyl-beta-D-mannosaminyl-(1->4)-N-acetyl-alpha-D-glucosaminyl-diphospho-ditrans,octacis-undecaprenol + CMP|Cytidine-5'-monophosphate|Cytidylic acid|cmp  (unknown or cytosol or extracellular)
   Genes: iscSA or nifS or iscSB or sufS

50. alpha-D-Glucose 6-phosphate ketol-isomerase (R02739)
   D-Glucose 6-phosphate|Glucose 6-phosphate|Robison ester|alpha-D-Glucose 6-phosphate|D-Glucose6-phosphate|alpha-D-glucose-6-phosphate|D-glucose-6-phosphate|D-glucose 6-phosphate|glucose-6-phosphate <=> beta-D-Glucose 6-phosphate|beta-D-glucose 6-phosphate  (unknown or cytosol or extracellular)
   Genes: pgi

51. sedoheptulose-7-phosphate:D-glyceraldehyde-3-phosphate glyceronetransferase (R01827)
   (2R)-2-Hydroxy-3-(phosphonooxy)-propanal|D-Glyceraldehyde 3-phosphate|Glyceraldehyde 3-phosphate|Glyceraldehyde3-phosphate|D-glyceraldehyde-3-phosphate|D-glyceraldehyde 3-phosphate|Glyceraldehyde-3-phosphate|glyceraldehyde-3-phosphate + Sedoheptulose 7-phosphate|altro-Heptulose 7-phosphate|D-Sedoheptulose 7-phosphate|D-altro-Heptulose 7-phosphate|Sedoheptulose7-phosphate|sedoheptulose 7-phosphate|sedoheptulose-7-phosphate <=> D-Erythrose 4-phosphate|D-Erythrose4-phosphate|D-erythrose 4-phosphate + D-Fructose6-phosphate  (unknown or cytosol or extracellular)
   Genes: tal

52. R10996
   2-Oxobutanoate|2-Ketobutyric acid|2-Oxobutyric acid|2-Oxobutyrate|2-Oxobutanoic acid|alpha-Ketobutyric acid|alpha-Ketobutyrate|2-oxobutanoate + Thiamin diphosphate|Thiamine diphosphate|Thiamin pyrophosphate|TPP|ThPP|Thiaminediphosphate => 2-(alpha-Hydroxypropyl)thiaminediphosphate + CO2|Carbon dioxide|co2  (unknown or cytosol or extracellular)
   Genes: bkdAB and bkdAA

53. R10997
   2-(alpha-Hydroxypropyl)thiaminediphosphate + Lipoamide|Thioctic acid amide|lipoamide|Lipoamide-E|Enzyme N6-(lipoyl)lysine <=> EnzymeN6-(S-propyldihydrolipoyl)lysine + Thiamin diphosphate|Thiamine diphosphate|Thiamin pyrophosphate|TPP|ThPP|Thiaminediphosphate  (unknown or cytosol or extracellular)
   Genes: bkdAB and bkdAA

Genes: pucH, pucL, pucM, opuCA, opuCB, opuCC, opuCD, aldX, aldY, dhaS, dgk, thiO, tadA, sdhB, sdhA, amhX, tagE, purN, adhB, gbsB, ywdH, fadB, sdaAB, sdaAA, dsdA, ilvA, hutH, carA, carB, pyrAA, pyrAB, fabF, fabG, efpI, ytkK, lipM, cypD, cypB, yoaD, serA, iolD, tagO, cypC, fabZ, cypX, pchC, bkdAB, bkdAA, bacD, lplJ, iscSA, nifS, iscSB, sufS, pgi, tal